# Cornified envelope formation - Bifidobacterium breve 689b
KEGG pathway bbrv04382
Organism: Bifidobacterium breve 689b (Prokaryotes > Bacteria > Actinomycetota > Bifidobacterium)
Derived from the reference map by orthology, which does not show that the pathway is active here.
Class: Organismal Systems > Development and regeneration

## Genes
  B689b_0524: O-Glycosyl hydrolases family 30, Glucosylceramidase [K01201; EC 3.2.1.45]
  B689b_1727: Aminopeptidase
